One subsystem of SRR9275515.asm1 (Gibbons-Lab/2021_microbiome_course_data), a genome-scale metabolic model of an organism or community that the file does not name: 41 reactions and 24 genes.
The model file names no subsystems; reactions are grouped by the subsystem or pathway that their identifiers have in BiGG, VMH, KEGG or MetaCyc, so a group may be only a fragment of its pathway.

reaction | equation | compartment | EC | gene rule | PMID
2-Acetolactate methylmutase | (S)-2-Acetolactate -> 2-Oxo-3-hydroxyisovalerate | cytosol | - | k141_24_93 | -
(R)-2,3-Dihydroxy-3-methylbutanoate:NADP+ oxidoreductase | (R)-2,3-Dihydroxy-3-methylbutanoate + NADP+ <-> 2-Oxo-3-hydroxyisovalerate + H+ + NADPH | cytosol | - | k141_24_93 | -
2 methylbutanal dehydrogenase acid forming | 2 methylbutyraldehyde + H2O + NAD+ <-> 2 methyl butanoic acid + 2 H+ + NADH | cytosol | - | - | -
Acetolactate synthase | (S)-2-Acetolactate + Thiamine diphosphate <-> Hydroxy ethyl Thiamin diphosphate + Pyruvate | cytosol | 2.2.1.6 | k141_28_32 | -
O3-Acetyl-L-serine acetate-lyase (adding hydrogen sulfide) | O-Acetyl-L-serine + Reduced thioredoxin + Thiosulfate -> Acetate + L-Cysteine + Sulfite + Oxidized thioredoxin + H+ | cytosol | - | k141_26_137 | -
Aspartate transaminase | 2-Oxoglutarate + L-Cysteine -> L-Glutamate + Mercaptopyruvate | cytosol | - | k141_28_8 | -
Aminopeptidase | Ala L glu L + H2O <-> L-Alanine + L-Glutamate | cytosol | - | k141_27_149 | -
L-alanine dehydrogenase | L-Alanine + H2O + NAD+ -> H+ + NADH + Ammonium + Pyruvate | cytosol | 1.4.1.1 | k141_12_73 | -
Aminopeptidase | Ala L asp L + H2O <-> L-Alanine + L-Aspartate | cytosol | - | k141_27_149 | -
Aminopeptidase | H2O + H+ + Met L ala L C8H16N2O3S <-> L-Alanine + L-Methionine | cytosol | - | k141_27_149 | -
Aminopeptidase | Gly asp L + H2O <-> L-Aspartate + Glycine | cytosol | - | k141_27_149 | -
Argininosuccinate synthase, reversible | L-Aspartate + ATP + L-Citrulline -> AMP + N(omega)-(L-Arginino)succinate + Diphosphate + H+ | cytosol | - | k141_21_82 | -
Aminopeptidase | Gly asn L + H2O <-> L-Asparagine + Glycine | cytosol | - | k141_27_149 | -
Aminopeptidase | Gly glu L + H2O <-> L-Glutamate + Glycine | cytosol | - | k141_27_149 | -
Ornithine transacetylase | N2-Acetyl-L-ornithine + L-Glutamate <-> N-Acetyl-L-glutamate + Ornithine | cytosol | 2.3.1.35 | k141_21_77 | -
Ornithine carbamoyltransferase | Carbamoyl phosphate + Ornithine <-> L-Citrulline + H+ + Phosphate | cytosol | - | k141_21_80 | -
Aminopeptidase | Gly pro L C7H12N2O3 + H2O -> Glycine + H+ + L-Proline | cytosol | - | k141_27_149 | -
Aminopeptidase | H2O + Proline-histidine-glutamine tripeptide -> L-Glutamate + L-Histidine + L-Proline | cytosol | - | k141_27_149 | -
Aminopeptidase | H2O + Serine-glutamine-glycine tripeptide -> L-Glutamate + Glycine + L-Serine | cytosol | - | k141_27_149 | -
Carbamoyl-phosphate synthase (glutamine-hydrolysing) | 2 ATP + L-Glutamine + H2O + Bicarbonate -> 2 ADP + Carbamoyl phosphate + L-Glutamate + 2 H+ + Phosphate | cytosol | - | k141_26_88 and k141_26_89 | -
Chorismate synthase | 5-O-(1-Carboxyvinyl)-3-phosphoshikimate -> Chorismate + Phosphate | cytosol | - | k141_12_52 | -
Cystathionine gamma-lyase | O-Acetyl-L-serine + L-Homocysteine -> Acetate + L-Cystathionine + H+ | cytosol | - | k141_26_136 | -
3-dehydroquinate synthase | 2-Dehydro-3-deoxy-D-arabino-heptonate 7-phosphate -> 3-Dehydroquinate + Phosphate | cytosol | - | k141_12_53 | -
Homoserine kinase | ATP + L-Homoserine -> ADP + O-Phospho-L-homoserine + H+ | cytosol | - | k141_16_22 | -
3-isopropylmalate dehydrogenase | 3-Carboxy-2-hydroxy-4-methylpentanoate + NAD+ -> (2S)-2-isopropyl-3-oxosuccinate + H+ + NADH | cytosol | - | k141_32_51 | -
(2S)-2-isopropyl-3-oxosuccinate decarboxylation (spontaneous) | (2S)-2-isopropyl-3-oxosuccinate + H+ -> 4-Methyl-2-oxopentanoate + CO2 | cytosol | - | - | -
L-Histidinol NAD oxidoreductase | L-Histidinol + NAD+ -> H+ + L-Histidinal + NADH | cytosol | - | k141_27_196 | -
L-Histidinal NAD oxidoreductase | H2O + L-Histidinal + NAD+ -> 2 H+ + L-Histidine + NADH | cytosol | - | k141_27_196 | -
5-methyltetrahydropteroyltriglutamate methyltransferase | S-Adenosyl-L-homocysteine + H+ + 5 Methyltetrahydropteroyltri L glutamate C25H36N8O12 <-> S-Adenosyl-L-methionine + Tetrahydropteroyltri L glutamate C24H34N8O12 | cytosol | - | k141_12_107 | -
Pyridoxal-5-phosphate synthase | Glyceraldehyde 3-phosphate + L-Glutamine + Alpha-D-Ribose 5-phosphate -> L-Glutamate + 3 H2O + H+ + Phosphate + Pyridoxal 5'-phosphate | cytosol | - | k141_16_13 and k141_16_14 | -
Pyridoxal-5-phosphate synthase | Glyceraldehyde 3-phosphate + L-Glutamine + D-Ribulose 5-phosphate -> L-Glutamate + 3 H2O + H+ + Phosphate + Pyridoxal 5'-phosphate | cytosol | - | k141_16_13 and k141_16_14 | -
Phosphoribosyl-ATP pyrophosphatase | H2O + 1-(5-Phosphoribosyl)-ATP -> Diphosphate + 1-(5-Phosphoribosyl)-AMP + H+ | cytosol | - | k141_12_140 | -
2 oxobutanoyl coa phosphotransacetylation | 2-Methylbutanoyl-CoA + Phosphate -> 2 methylbutanoyl p + CoA | cytosol | - | k141_12_35 | -
2 methylbutanoyl p acyl kinase | 2 methylbutanoyl p + ADP -> 2 methyl butanoic acid + ATP | cytosol | - | k141_12_36 | -
Isovaleryl coa phosphotransacetylation | Isovaleryl-CoA + Phosphate -> CoA + Isovaleryl phosphate | cytosol | - | k141_12_35 | -
Isovaleryl p acyl kinase | ADP + Isovaleryl phosphate -> 3 methylbutanoic acid + ATP | cytosol | - | k141_12_36 | -
Isobutyryl phosphotransacetylase | Isobutyryl-CoA + Phosphate -> CoA + Isobutyryl phosphate | cytosol | - | k141_12_35 | -
Isobutyryl p acyl kinase | ADP + Isobutyryl phosphate -> 2 methylpropanoic acid + ATP | cytosol | - | k141_12_36 | -
2 methylpropanoic acid transport H symport | 2 methylpropanoic acid [cytosol] + H+ [cytosol] <-> 2 methylpropanoic acid [extracellular space] + H+ [extracellular space] | several | - | - | -
Phospho-threonine phosphatase | H2O + L-Threonine O-3-phosphate <-> Phosphate + L-Threonine | cytosol | - | k141_24_51 | -
Phenylpyruvate oxidation chemical | O2 + Phenylpyruvate -> Benzaldehyde + H+ + Oxalate | cytosol | - | - | -

Subsystem: Amino Acid Metabolism